Lactobacillus salivarius JCM1046 (Tjmoutinho/Lactobacillus): Pyruvate metabolism
Organism: Ligilactobacillus salivarius
8 reactions and 13 genes.
The model file names no subsystems; reactions are grouped by the subsystem or pathway that their identifiers have in BiGG, VMH, KEGG or MetaCyc, so a group may be only a fragment of its pathway.

reaction | equation | compartment | EC | gene rule | PMID
rxn00146_c: (R)-Lactate:ferricytochrome-c 2-oxidoreductase | 2 Cytochrome c3+ + D-Lactate <=> Pyruvate + 2 H+ + 2 Cytochrome c2+ | cytosol | 1.1.2.4 | 1624_._19_._peg_._1933 or 1624_._19_._peg_._287 | -
rxn00152_c: Pyruvate:oxygen 2-oxidoreductase (phosphorylating) | O2 + Phosphate + Pyruvate + H+ => CO2 + H2O2 + Acetylphosphate | cytosol | 1.2.3.3 | 1624_._19_._peg_._1413 or 1624_._19_._peg_._17 | -
rxn00227_c: Acetyl phosphate phosphohydrolase | H2O + Acetylphosphate => Phosphate + Acetate + H+ | cytosol | 3.6.1.7 | 1624_._19_._peg_._543 | -
rxn00500_c: (R)-Lactate:NAD+ oxidoreductase | NAD + D-Lactate <=> NADH + Pyruvate + H+ | cytosol | 1.1.1.28 | (1624_._19_._peg_._1933 or 1624_._19_._peg_._287) or (1624_._19_._peg_._1933 or 1624_._19_._peg_._287) | -
rxn00145_c: (S)-Lactate:ferricytochrome-c 2-oxidoreductase | 2 Cytochrome c3+ + L-Lactate <=> Pyruvate + 2 H+ + 2 Cytochrome c2+ | cytosol | 1.1.2.3 | 1624_._19_._peg_._1401 or 1624_._19_._peg_._1647 or 1624_._19_._peg_._1648 or 1624_._19_._peg_._675 | -
rxn00157_c: Acetyl-CoA:formate C-acetyltransferase | Acetyl-CoA + Formate <=> CoA + Pyruvate | cytosol | 2.3.1.54 | 1624_._19_._peg_._1923 or 1624_._19_._peg_._1922 | -
rxn00162_c: oxaloacetate carboxy-lyase (pyruvate-forming) | Oxaloacetate + H+ => CO2 + Pyruvate | cytosol | 1.1.1.38, 1.1.1.40, 4.1.1.112 | 1624_._19_._peg_._721 | -
rxn00159_c: (S)-malate:NAD+ oxidoreductase (decarboxylating) | NAD + L-Malate => NADH + CO2 + Pyruvate | cytosol | 1.1.1.38, 1.1.1.39 | 1624_._19_._peg_._1281 | -

Genes: 1624_._19_._peg_._1413, 1624_._19_._peg_._17, 1624_._19_._peg_._1933, 1624_._19_._peg_._287, 1624_._19_._peg_._721, 1624_._19_._peg_._1401, 1624_._19_._peg_._1647, 1624_._19_._peg_._1648, 1624_._19_._peg_._675, 1624_._19_._peg_._1281, 1624_._19_._peg_._543, 1624_._19_._peg_._1923, 1624_._19_._peg_._1922